1720194.0 (lanl/friendlyNets): Amino sugar and nucleotide sugar metabolism
Organism: Clostridium sp. AT4
14 reactions and 15 genes.
The model file names no subsystems; reactions are grouped by the subsystem or pathway that their identifiers have in BiGG, VMH, KEGG or MetaCyc, so a group may be only a fragment of its pathway.

reaction | equation | compartment | EC | gene rule | PMID
CDPglucose 4,6-hydro-lyase | CDP-glucose -> CDP-4-dehydro-6-deoxy-D-glucose + H2O | cytosol | 4.2.1.45 | WP_066545967.1 | -
N-Acetylneuraminate pyruvate-lyase (N-acetyl-D-mannosamine-forming) | Neu5Ac <-> N-Acetyl-D-mannosamine + Pyruvate | cytosol | 2.7.1.59, 4.1.3.3, 4.2.1.66 | WP_066544643.1 | -
ATP:N-acyl-D-mannosamine 6-phosphotransferase | ATP + N-Acetyl-D-mannosamine -> N-Acetylmannosamine 6-phosphate + ADP + H+ | cytosol | 2.7.1.60 | WP_066544650.1 | -
N-Acetyl-D-glucosamine 6-phosphate 2-epimerase | N-Acetyl-D-glucosamine 6-phosphate <-> N-Acetylmannosamine 6-phosphate | cytosol | 5.1.3.9 | WP_066544653.1 | -
CTP:N-acetylneuraminate cytidylyltransferase | CTP + Neu5Ac -> CMP-N-acetylneuraminate + PPi + H+ | cytosol | 2.7.7.43 | WP_066545268.1 | -
N-Acetyl-D-glucosamine-6-phosphate amidohydrolase | N-Acetyl-D-glucosamine 6-phosphate + H2O <-> Acetate + D-Glucosamine phosphate | cytosol | 3.5.1.25 | WP_066549409.1 or WP_066543944.1 | -
D-glucosamine-6-phosphate aminohydrolase (ketol isomerizing) | H2O + D-Glucosamine phosphate -> NH3 + D-fructose-6-phosphate | cytosol | 3.5.99.6 | WP_066542987.1 or WP_066549221.1 | -
D-Glucosamine 1-phosphate 1,6-phosphomutase | D-Glucosamine1-phosphate <-> D-Glucosamine phosphate | cytosol | 5.4.2.10 | WP_066545846.1 or WP_066550347.1 | -
UDP-N-acetylmuramate:NADP+ oxidoreductase | NADP + UDP-MurNAc <-> UDP-N-acetylglucosamine enolpyruvate + NADPH + H+ | cytosol | 1.1.1.158, 1.3.1.98 | WP_066550868.1 | -
Acetyl-CoA:D-glucosamine-1-phosphate N-acetyltransferase | D-Glucosamine1-phosphate + Acetyl-CoA -> N-Acetyl-D-glucosamine1-phosphate + CoA + H+ | cytosol | 2.3.1.157 | WP_066548703.1 | -
UTP:N-acetyl-alpha-D-glucosamine-1-phosphate uridylyltransferase | UTP + N-Acetyl-D-glucosamine1-phosphate -> PPi + UDP-N-acetylglucosamine | cytosol | 2.7.7.23 | WP_066548703.1 | -
Phosphoenolpyruvate:UDP-N-acetyl-D-glucosamine 1-carboxyvinyl-transferase | UDP-N-acetylglucosamine + Phosphoenolpyruvate -> Phosphate + UDP-N-acetylglucosamine enolpyruvate | cytosol | 2.5.1.7 | WP_066547345.1 or WP_066543470.1 | -
UDP-N-acetyl-D-glucosamine 4-epimerase | UDP-N-acetylglucosamine -> UDP-N-acetyl-D-galactosamine | cytosol | 5.1.3.2, 5.1.3.7 | - | -
UDP-N-acetyl-D-glucosamine 2-epimerase | UDP-N-acetylglucosamine -> UDP-N-acetyl-D-mannosamine | cytosol | 5.1.3.14 | - | -